BiGGr 562_50948: Anaplerotic Reactions
Organism: Escherichia coli (genome 562.50948)
7 reactions and 10 genes.
The model file names no subsystems; reactions are grouped by the subsystem or pathway that their identifiers have in BiGG, VMH, KEGG or MetaCyc, so a group may be only a fragment of its pathway.

- isocitrate(3-) → glyoxylate + succinate(2-) in the cytosol. Isocitrate lyase (EC 4.1.3.1), encoded by DOGFJJGP_03528.
- acetyl-CoA(4-) + glyoxylate + H2O → coenzyme A(4-) + hydron + (S)-malate(2-) in the cytosol. malate synthase (EC 2.3.3.9), encoded by LGEPGJDI_04269 or LGEPGJDI_00748.
- (S)-malate(2-) + NAD(1-) → CO2 + NADH(2-) + pyruvate in the cytosol. malic enzyme (NAD) (EC 1.1.1.38, 1.1.1.39), encoded by LGEPGJDI_02376.
- (S)-malate(2-) + NADP(3-) → CO2 + NADPH(4-) + pyruvate in the cytosol. malic enzyme (NADP) (EC 1.1.1.40), encoded by LGEPGJDI_01332.
- H2O + triphosphate(4-) → hydron + phosphate + diphosphate(3-) in the cytosol. inorganic triphosphatase (EC 3.6.1.25), encoded by LGEPGJDI_01291 or LGEPGJDI_01079 or DOGFJJGP_00663.
- ATP(4-) + oxaloacetate(2-) → ADP(3-) + CO2 + phosphonatoenolpyruvate in the cytosol. phosphoenolpyruvate carboxykinase (EC 4.1.1.49), encoded by LGEPGJDI_00310.
- CO2 + H2O + phosphonatoenolpyruvate → hydron + oxaloacetate(2-) + phosphate in the cytosol. phosphoenolpyruvate carboxylase (EC 4.1.1.31), encoded by LGEPGJDI_04328.